Cardiolipin Biosynthesis CL(15:0/a-15:0/a-17:0/i-20:0) (SMP0662999)

Organism: Rattus norvegicus
Category: Metabolite Pathway / Metabolic
Propagated by homology from SMP0222487

Description
Cardiolipin (CL) is an important component of the inner mitochondrial membrane where it constitutes about 20% of the total lipid composition. It is essential for the optimal function of numerous enzymes that are involved in mitochondrial energy metabolism (Wikipedia). Cardiolipin biosynthesis occurs mainly in the mitochondria, but there also exists an alternative synthesis route for CDP-diacylglycerol that takes place in the endoplasmic reticulum. This second route may supplement this pathway. All membrane-localized enzymes are coloured dark green in the image. First, dihydroxyacetone phosphate (or glycerone phosphate) from glycolysis is used by the cytosolic enzyme glycerol-3-phosphate dehydrogenase [NAD(+)] to synthesize sn-glycerol 3-phosphate. Second, the mitochondrial outer membrane enzyme glycerol-3-phosphate acyltransferase esterifies an acyl-group to the sn-1 position of sn-glycerol 3-phosphate to form 1-acyl-sn-glycerol 3-phosphate (lysophosphatidic acid or LPA). Third, the enzyme 1-acyl-sn-glycerol-3-phosphate acyltransferase converts LPA into phosphatidic acid (PA or 1,2-diacyl-sn-glycerol 3-phosphate) by esterifying an acyl-group to the sn-2 position of the glycerol backbone. PA is then transferred to the inner mitochondrial membrane to continue cardiolipin synthesis. Fourth, magnesium-dependent phosphatidate cytidylyltransferase catalyzes the conversion of PA into CDP-diacylglycerol. Fifth, CDP-diacylglycerol--glycerol-3-phosphate 3-phosphatidyltransferase synthesizes phosphatidylglycerophosphate (PGP). Sixth, phosphatidylglycerophosphatase and protein-tyrosine phosphatase dephosphorylates PGP to form phosphatidylglycerol (PG). Last, cardiolipin synthase catalyzes the synthesis of cardiolipin by transferring a phosphatidyl group from a second CDP-diacylglycerol to PG. It requires a divalent metal cation cofactor.

References
PMID 15057822, PMID 22673903, PMID 15489334, PMID 15632090